Glutamate metabolism in Proteus penneri ATCC 35198
Subsystem of AGORA 1.03 Proteus penneri ATCC 35198, a genome-scale metabolic model of Proteus penneri ATCC 35198. It holds 9 reactions and 22 genes.

1. 1-pyrroline-5-carboxylate dehydrogenase, EC 1.2.1.88, 1.5.1.12
   1-Pyrroline-5-carboxylate + 2 Water + Nicotinamide adenine dinucleotide -> L-glutamate(1-) + proton + Nicotinamide adenine dinucleotide - reduced  (cytosol)
   Genes: g.1703.peg.606 or g.1703.peg.680

2. Glutamine Synthetase, EC 6.3.1.2
   ATP + L-glutamate(1-) + Ammonium -> ADP + L-glutamine + proton + hydrogenphosphate  (cytosol)
   Genes: g.1703.peg.394 or g.1703.peg.102

3. glutaminase, EC 1.4.1.13, 1.4.7.1, 3.5.1.2
   L-glutamine + Water -> L-glutamate(1-) + Ammonium  (cytosol)
   Genes: (g.1703.peg.764 or g.1703.peg.901) or (g.1703.peg.4223 or g.1703.peg.4203)

4. Glutamate Decarboxylase, EC 4.1.1.15
   L-glutamate(1-) + proton -> 4-Aminobutanoate + carbon dioxide  (cytosol)
   Genes: g.1703.peg.2278 or g.1703.peg.583

5. glutamate dehydrogenase (NADP), EC 1.4.1.13, 1.4.1.3, 1.4.1.4
   L-glutamate(1-) + Water + Nicotinamide adenine dinucleotide phosphate <-> 2-Oxoglutarate + proton + Nicotinamide adenine dinucleotide phosphate - reduced + Ammonium  (cytosol)
   Genes: g.1703.peg.767 or g.1703.peg.882 or g.1703.peg.712

6. D-alanine transaminase, EC 2.6.1.21
   2-Oxoglutarate + D-alanine <-> D-Glutamate + pyruvate  (cytosol)
   Genes: g.1703.peg.1254

7. glutamate racemase, EC 5.1.1.3
   D-Glutamate <-> L-glutamate(1-)  (cytosol)
   Genes: g.1703.peg.716 or (g.1703.peg.1589 or g.1703.peg.1782)

8. L-Glutamate:NADP+ oxidoreductase (transaminating)
   2 L-glutamate(1-) + Nicotinamide adenine dinucleotide phosphate <-> 2-Oxoglutarate + L-glutamine + proton + Nicotinamide adenine dinucleotide phosphate - reduced  (cytosol)
   Genes: g.1703.peg.1687 and (g.1703.peg.1758 or g.1703.peg.1682 or g.1703.peg.1992 or g.1703.peg.1815)

9. 1-pyrroline-5-carboxylate dehydrogenase, EC 1.2.1.88, 1.5.1.12
   L-Glutamate 5-semialdehyde + Water + Nicotinamide adenine dinucleotide -> L-glutamate(1-) + 2 proton + Nicotinamide adenine dinucleotide - reduced  (cytosol)
   Genes: g.1703.peg.680 or g.1703.peg.606